model_Lplantarum (BioSystemsUM/merlinv4_paper): Carbon fixation pathways in prokaryotes
Organism: Lactiplantibacillus plantarum WCFS1
12 reactions and 19 genes.

1. 5-Methyltetrahydrofolate + NAD+ <=> 5,10-Methylenetetrahydrofolate + NADH + H+, EC 1.5.1.54, 1.5.1.20
   NAD+ + 5-Methyltetrahydrofolate ⇌ H+ + NADH + 5,10-Methylenetetrahydrofolate  (inside)
   Genes: lp_1374

2. 5,10-Methylenetetrahydrofolate + NADP+ <=> 5,10-Methenyltetrahydrofolate + NADPH, EC 1.5.1.5
   NADP+ + 5,10-Methylenetetrahydrofolate ⇌ 5,10-Methenyltetrahydrofolate + NADPH  (inside)
   Genes: lp_1599

3. 5,10-Methenyltetrahydrofolate + H2O <=> 10-Formyltetrahydrofolate + H+, EC 3.5.4.9
   H2O + 5,10-Methenyltetrahydrofolate ⇌ H+ + 10-Formyltetrahydrofolate  (inside)
   Genes: lp_1599

4. Tetrahydrofolate + Formate + ATP <=> ADP + Orthophosphate + 10-Formyltetrahydrofolate, EC 6.3.4.3
   ATP + Formate + Tetrahydrofolate ⇌ ADP + Orthophosphate + 10-Formyltetrahydrofolate  (inside)
   Genes: lp_1779

5. (S)-Malate + NAD+ <=> Oxaloacetate + NADH + H+, EC 1.1.1.299, 1.1.1.37
   NAD+ + (S)-Malate ⇌ H+ + NADH + Oxaloacetate  (inside)
   Genes: lp_1082 or lp_3150

6. ATP + Pyruvate + HCO3- <=> ADP + Orthophosphate + Oxaloacetate, EC 6.4.1.1
   ATP + Pyruvate + HCO3- ⇌ ADP + Orthophosphate + Oxaloacetate  (inside)
   Genes: lp_2136

7. (3S)-Citryl-CoA <=> Acetyl-CoA + Oxaloacetate, EC 4.1.3.34
   (3S)-Citryl-CoA ⇌ Oxaloacetate + Acetyl-CoA  (inside)
   Genes: lp_1108

8. ATP + Acetyl-CoA + HCO3- <=> ADP + Orthophosphate + Malonyl-CoA, EC 6.4.1.2
   ATP + HCO3- + Acetyl-CoA ⇌ ADP + Malonyl-CoA + Orthophosphate  (inside)
   Genes: lp_0590 or lp_1678 or lp_0589

9. Acetyl-CoA + Orthophosphate <=> CoA + Acetyl phosphate, EC 2.3.1.8
   Orthophosphate + Acetyl-CoA ⇌ Acetyl phosphate + CoA  (inside)
   Genes: lp_0807

10. ATP + Acetate <=> ADP + Acetyl phosphate, EC 2.7.2.1, 2.7.2.15
   Acetate + ATP ⇌ ADP + Acetyl phosphate  (inside)
   Genes: lp_0310 or lp_2242 or lp_0210

11. Succinate + NAD+ <=> Fumarate + NADH + H+, EC 1.3.1.6
   Succinate + NAD+ ⇌ H+ + Fumarate + NADH  (inside)
   Genes: lp_0146

12. (S)-Malate <=> Fumarate + H2O, EC 4.2.1.2
   (S)-Malate ⇌ H2O + Fumarate  (inside)
   Genes: lp_1112 or lp_2830 or (lp_1090 and lp_1089)

Genes: lp_0590, lp_1678, lp_0589, lp_1599, lp_1374, lp_1082, lp_3150, lp_0310, lp_2242, lp_0210, lp_2136, lp_0807, lp_0146, lp_1112, lp_2830, lp_1090, lp_1089, lp_1779, lp_1108